De Novo Triacylglycerol Biosynthesis TG(a-21:0/15:0/i-19:0) (SMP0103136, PW104176)

Organism: Mus musculus
Category: Metabolic

Steps
1. NADH + Dihydroxyacetone phosphate + Hydrogen Ion => NAD + Glycerol 3-phosphate; enzyme: Glycerol-3-phosphate dehydrogenase [NAD(+)], cytoplasmic (Gpd1)
2. Anteisoheneicosanoyl-CoA + Glycerol 3-phosphate => Coenzyme A + LPA(a-21:0/0:0); enzyme: Glycerol-3-phosphate acyltransferase 1, mitochondrial (Gpam)
3. Transport: LPA(a-21:0/0:0) [Mitochondrial Outer Membrane] => LPA(a-21:0/0:0) [Endoplasmic Reticulum Membrane]
4. Pentadecanoyl-CoA + LPA(a-21:0/0:0) => Coenzyme A + PA(a-21:0/15:0); enzyme: 1-acyl-sn-glycerol-3-phosphate acyltransferase beta (Agpat2)
5. Water + PA(a-21:0/15:0) => DG(a-21:0/15:0/0:0) + Phosphate; enzyme: Phosphatidate phosphatase LPIN1 (Lpin1)
6. DG(a-21:0/15:0/0:0) + Isononadecanoyl-CoA => Coenzyme A + TG(a-21:0/15:0/i-19:0); enzyme: Diacylglycerol O-acyltransferase 1 (Dgat1)

Linked pathways
Glycolysis via Dihydroxyacetone phosphate

Proteins
Diacylglycerol O-acyltransferase 1 (Dgat1, Q9Z2A7); Glycerol-3-phosphate acyltransferase 1, mitochondrial (Gpam, Q61586); Phosphatidate phosphatase LPIN1 (Lpin1, Q91ZP3); 1-acyl-sn-glycerol-3-phosphate acyltransferase beta (Agpat2, Q8K3K7); Glycerol-3-phosphate dehydrogenase [NAD(+)], cytoplasmic (Gpd1, P13707)

Metabolites
Anteisoheneicosanoyl-CoA; Coenzyme A; DG(a-21:0/15:0/0:0); Dihydroxyacetone phosphate; Glycerol 3-phosphate; Hydrogen Ion; Isononadecanoyl-CoA; LPA(a-21:0/0:0); NAD; NADH; PA(a-21:0/15:0); Pentadecanoyl-CoA; Phosphate; TG(a-21:0/15:0/i-19:0); Water

Summary
A triglyceride (TG, triacylglycerol, TAG, or triacylglyceride) is an ester derived from glycerol and three fatty acids. Triglycerides are the main constituents of body fat in humans and other animals, as well as vegetable fat. They are also present in the blood to enable the bidirectional transference of adipose fat and blood glucose from the liver, and are a major component of human skin oils (Wikipedia). De novo biosynthesis of triglycerides is also known as the phosphatidic acid pathway, and it is mainly associated with the liver and adipose tissue. All membrane-localized enzymes are coloured dark green in the image. First, dihydroxyacetone phosphate (or glycerone phosphate) from glycolysis is used by the cytosolic enzyme glycerol-3-phosphate dehydrogenase [NAD(+)] to synthesize sn-glycerol 3-phosphate. Second, the mitochondrial outer membrane enzyme glycerol-3-phosphate acyltransferase esterifies an acyl-group to the sn-1 position of sn-glycerol 3-phosphate to form 1-acyl-sn-glycerol 3-phosphate (lysophosphatidic acid or LPA). The next three steps are localized to the endoplasmic reticulum membrane. The enzyme 1-acyl-sn-glycerol-3-phosphate acyltransferase converts LPA into phosphatidic acid (1,2-diacyl-sn-glycerol 3-phosphate) by esterifying an acyl-group to the sn-2 position of the glycerol backbone. Next, magnesium-dependent phosphatidate phosphatase catalyzes the conversion of phosphatidic acid into diacylglycerol. Last, the enzyme diacylglycerol O-acyltransferase synthesizes triacylglycerol from diacylglycerol and a fatty acyl-CoA.